ubiquinol-9 biosynthesis (prokaryotic) in Ectocarpus
Subsystem of phaeogem Ectocarpus sp3 FEMALE, a genome-scale metabolic model of Ectocarpus. It holds 3 reactions and 19 genes.

- S-adenosyl-L-methionine + 3-demethylubiquinol-9 → H+ + ubiquinol-9 + S-adenosyl-L-homocysteine in the cytosol. 2-octaprenyl-3-methyl-5-hydroxy-6-methoxy-1,4-benzoquinone methyltransferase, encoded by (Ecto_sp3_F_contig18703_5399_1) or (Ecto_sp3_F_contig539_13080_1) or (Ecto_sp3_F_contig5913_13851_1).
- all-trans-nonaprenyl diphosphate + 4-Hydroxybenzoate → 4-hydroxy-3-nonaprenylbenzoate + diphosphate in the cytosol. solanesyl-diphosphate:4-hydroxybenzoate nonaprenyltransferase, encoded by (Ecto_sp3_F_contig6048_14020_1) or (Ecto_sp3_F_contig1375_2777_1) or (Ecto_sp3_F_contig2173_6544_1) or (Ecto_sp3_F_contig6048_14020_1 and Ecto_sp3_F_contig25865_7774_1) or (Ecto_sp3_F_contig25865_7774_1).
- S-adenosyl-L-methionine + 2-methoxy-6-all trans-nonaprenyl-1,4-benzoquinol → H+ + 6-methoxy-3-methyl-2-all-trans-nonaprenyl-1,4-benzoquinol + S-adenosyl-L-homocysteine in the cytosol. RXN-9242, encoded by (Ecto_sp3_F_contig3158_9190_1) or (Ecto_sp3_F_contig491_12344_1) or (Ecto_sp3_F_contig3295_9482_1) or (Ecto_sp3_F_contig2801_8356_1) or (Ecto_sp3_F_contig10000_103_1) or (Ecto_sp3_F_contig5071_12600_1) or (Ecto_sp3_F_contig4155_11057_1 and Ecto_sp3_F_contig491_12344_1) or (Ecto_sp3_F_contig14249_3101_1 and Ecto_sp3_F_contig2895_8577_1 and Ecto_sp3_F_contig2403_7254_1) or (Ecto_sp3_F_contig795_16117_1) or (Ecto_sp3_F_contig46_11794_1).

Genes: Ecto_sp3_F_contig18703_5399_1, Ecto_sp3_F_contig539_13080_1, Ecto_sp3_F_contig5913_13851_1, Ecto_sp3_F_contig6048_14020_1, Ecto_sp3_F_contig1375_2777_1, Ecto_sp3_F_contig2173_6544_1, Ecto_sp3_F_contig25865_7774_1, Ecto_sp3_F_contig3158_9190_1, Ecto_sp3_F_contig491_12344_1, Ecto_sp3_F_contig3295_9482_1, Ecto_sp3_F_contig2801_8356_1, Ecto_sp3_F_contig10000_103_1, Ecto_sp3_F_contig5071_12600_1, Ecto_sp3_F_contig4155_11057_1, Ecto_sp3_F_contig14249_3101_1, Ecto_sp3_F_contig2895_8577_1, Ecto_sp3_F_contig2403_7254_1, Ecto_sp3_F_contig795_16117_1, Ecto_sp3_F_contig46_11794_1